One subsystem of AGORA2 Bacillus mycoides VDM022, a genome-scale metabolic model of Bacillus mycoides VDM022, version 2.01: 8 reactions and 9 genes.

reaction | equation | compartment | EC | gene rule | PMID
5-aminosalicylic acid acetylation | 5-Aminosalicylic Acid (Mesalamine) + Acetyl-CoA => N-Acetyl-5-Aminosalicylic Acid + CoA | cytosol | - | 1053247.3.2093_48.peg or 1053247.3.2984_48.peg | -
Glycerone Phosphate Phosphohydrolase (Fostamatinib) | O2 [extracellular space] + R788 (Fostamatinib) [extracellular space] => CO2 [extracellular space] + H+ [cytosol] + phosphate [cytosol] + R406 [extracellular space] | several | - | 1053247.3.1239.peg or 1053247.3.2273.peg | -
Chloramphenicol Microbiota nitroreduction | Chloramphenicol + H+ + NADPH <=> H2O + NADP+ + Nitrosochloramphenicol | cytosol | - | 1053247.3.2272.peg or 1053247.3.2567.peg | -
Clonazepam Microbiota nitroreduction | Clonazepam + 3 H+ + 3 NADPH <=> 7-Aminoclonazepam + 2 H2O + 3 NADP+ | cytosol | - | 1053247.3.2272.peg or 1053247.3.2567.peg | -
Cytidine Deaminase (Gemcitabine) | Gemcitabine + H2O + H+ => 2,2-Difluorodeoxyuridine + Ammonium | cytosol | - | 1053247.3.1281.peg or 1053247.3.3708.peg | -
Cytosine Deaminase (5-Fluorocytosine) | 5-Fluorocytosine + H2O + H+ => 5-Fluorouracil + Ammonium | cytosol | - | 1053247.3.1081.peg | -
5-aminosalicylic acid acetylation | Acetyl-CoA + Isoniazid <=> N-Acetylisoniazid + CoA | cytosol | - | 1053247.3.2093_48.peg or 1053247.3.2984_48.peg | -
Nitrazepam Microbiota nitroreduction | 3 H+ + 3 NADPH + Nitrazepam, Benzalin, Neozepam <=> 7-Amino Nitrozepam + 2 H2O + 3 NADP+ | cytosol | - | 1053247.3.2272.peg or 1053247.3.2567.peg | -

Genes: 1053247.3.2093_48.peg, 1053247.3.2984_48.peg, 1053247.3.1239.peg, 1053247.3.2273.peg, 1053247.3.2272.peg, 1053247.3.2567.peg, 1053247.3.1281.peg, 1053247.3.3708.peg, 1053247.3.1081.peg

Subsystem: Drug metabolism